Pyrimidine metabolism in Lactiplantibacillus plantarum
Subsystem of Lactobacillus plantarum strain RI-509 (Tjmoutinho/Lactobacillus), a genome-scale metabolic model of Lactiplantibacillus plantarum. It holds 42 reactions and 39 genes.
The model file names no subsystems; reactions are grouped by the subsystem or pathway that their identifiers have in BiGG, VMH, KEGG or MetaCyc, so a group may be only a fragment of its pathway.

1. ATP:CMP phosphotransferase, EC 2.7.4.14, 2.7.4.25
   ATP + CMP + H+ <=> ADP + CDP  (cytosol)
   Genes: 1590_._380_._peg_._567

2. 2'-Deoxycytidine diphosphate:oxidized-thioredoxin 2'-oxidoreductase, EC 1.17.4.1
   CDP + trdrd => H2O + dCDP + trdox  (cytosol)
   Genes: 1590_._380_._peg_._1389 and 1590_._380_._peg_._1798 and 1590_._380_._peg_._1799

3. ATP:dCDP phosphotransferase, EC 2.7.4.6
   ATP + dCDP <=> ADP + dCTP  (cytosol)
   Genes: 1590_._380_._peg_._1687

4. ATP:dCMP phosphotransferase, EC 2.7.4.14, 2.7.4.25
   ATP + H+ + dCMP <=> ADP + dCDP  (cytosol)
   Genes: 1590_._380_._peg_._567

5. NADPH:oxidized-thioredoxin oxidoreductase, EC 1.6.4.5, 1.8.1.9
   NADPH + H+ + trdox <=> NADP + trdrd  (cytosol)
   Genes: 1590_._380_._peg_._2073 or 1590_._380_._peg_._3005

6. 2'-Deoxyuridine 5'-triphosphate:oxydized-thioredoxin 2'-oxidoreductase, EC 1.17.4.2
   CTP + trdrd => H2O + dCTP + trdox  (cytosol)
   Genes: 1590_._380_._peg_._611

7. 2'-Deoxyuridine 5'-triphosphate:oxydized-thioredoxin 2'-oxidoreductase, EC 1.17.4.2
   UTP + trdrd => H2O + dUTP + trdox  (cytosol)
   Genes: 1590_._380_._peg_._611

8. ATP:dUDP phosphotransferase, EC 2.7.4.6
   ATP + dUDP <=> ADP + dUTP  (cytosol)
   Genes: 1590_._380_._peg_._1687

9. dUTP nucleotidohydrolase, EC 3.6.1.19, 3.6.1.23
   H2O + dUTP => PPi + 2 H+ + dUMP  (cytosol)
   Genes: 1590_._380_._peg_._1775 or 1590_._380_._peg_._2200

10. ATP:deoxyuridine 5'-phosphotransferase, EC 2.7.1.21
   ATP + Deoxyuridine <=> ADP + H+ + dUMP  (cytosol)
   Genes: 1590_._380_._peg_._1961

11. ATP:dUMP phosphotransferase, EC 2.7.4.4, 2.7.4.9
   ATP + H+ + dUMP <=> ADP + dUDP  (cytosol)
   Genes: 1590_._380_._peg_._1583

12. 5,10-Methylenetetrahydrofolate:dUMP C-methyltransferase, EC 2.1.1.45
   5-10-Methylenetetrahydrofolate + dUMP => dTMP + Dihydrofolate  (cytosol)
   Genes: 1590_._380_._peg_._556

13. ATP:thymidine 5'-phosphotransferase, EC 2.7.1.21
   ATP + Thymidine <=> ADP + H+ + dTMP  (cytosol)
   Genes: 1590_._380_._peg_._1961

14. ATP:dTMP phosphotransferase, EC 2.7.4.12, 2.7.4.13, 2.7.4.9
   ATP + H+ + dTMP <=> ADP + dTDP  (cytosol)
   Genes: 1590_._380_._peg_._1808

15. ATP:dTDP phosphotransferase, EC 2.7.4.6
   ATP + dTDP <=> ADP + TTP  (cytosol)
   Genes: 1590_._380_._peg_._1687

16. 2'-Deoxyuridine 5'-diphosphate:oxidized-thioredoxin 2'-oxidoreductase, EC 1.17.4.1
   UDP + trdrd => H2O + dUDP + trdox  (cytosol)
   Genes: 1590_._380_._peg_._1389 and 1590_._380_._peg_._1798 and 1590_._380_._peg_._1799

17. ATP:CDP phosphotransferase, EC 2.7.4.6
   ATP + CDP <=> ADP + CTP  (cytosol)
   Genes: 1590_._380_._peg_._1687

18. UTP:ammonia ligase(ADP-forming), EC 6.3.4.2
   ATP + NH3 + UTP <=> ADP + Phosphate + CTP + 2 H+  (cytosol)
   Genes: 1590_._380_._peg_._251 or 1590_._380_._peg_._3316

19. dCMP aminohydrolase, EC 3.5.4.12
   H2O + H+ + dCMP => NH3 + dUMP  (cytosol)
   Genes: 1590_._380_._peg_._950

20. Orotidine-5'-phosphate:diphosphate phospho-alpha-D-ribosyl-transferase, EC 2.4.2.10
   PRPP + Orotate => PPi + H+ + Orotidylic acid  (cytosol)
   Genes: 1590_._380_._peg_._1371 or 1590_._380_._peg_._1350

21. orotidine-5'-phosphate carboxy-lyase (UMP-forming), EC 4.1.1.23
   H+ + Orotidylic acid => CO2 + UMP  (cytosol)
   Genes: 1590_._380_._peg_._1370

22. GTP:uridine 5'-phosphotransferase, EC 2.7.1.48
   GTP + Uridine <=> GDP + H+ + UMP  (cytosol)
   Genes: 1590_._380_._peg_._2582

23. ATP:UMP phosphotransferase, EC 2.7.4.14, 2.7.4.22, 2.7.4.4
   ATP + H+ + UMP <=> ADP + UDP  (cytosol)
   Genes: 1590_._380_._peg_._2016 or 1590_._380_._peg_._1583

24. ATP:uridine 5'-phosphotransferase, EC 2.7.1.48
   ATP + Uridine <=> ADP + H+ + UMP  (cytosol)
   Genes: 1590_._380_._peg_._2582

25. ITP:uridine 5'-phosphotransferase, EC 2.7.1.48
   ITP + Uridine <=> H+ + IDP + UMP  (cytosol)
   Genes: 1590_._380_._peg_._2582

26. ITP:cytidine 5'-phosphotransferase, EC 2.7.1.48
   ITP + Cytidine <=> CMP + H+ + IDP  (cytosol)
   Genes: 1590_._380_._peg_._567

27. (S)-Dihydroorotate amidohydrolase, EC 3.5.2.3
   H2O + S-Dihydroorotate <=> H+ + N-Carbamoyl-L-aspartate  (cytosol)
   Genes: 1590_._380_._peg_._1366

28. GTP:cytidine 5'-phosphotransferase, EC 2.7.1.-, 2.7.1.48
   GTP + Cytidine <=> GDP + CMP + H+  (cytosol)
   Genes: 1590_._380_._peg_._2582

29. 2',3'-Cyclic CMP 3'-nucleotidohydrolase, EC 3.1.4.16
   H2O + 2',3'-Cyclic CMP => H+ + 3'-CMP  (cytosol)
   Genes: 1590_._380_._peg_._2194

30. 5,6-Dihydrouracil:NAD+ oxidoreductase, EC 1.3.1.1
   NAD + Hydrouracil <=> NADH + H+ + Uracil  (cytosol)
   Genes: 1590_._380_._peg_._3084

31. uracil hydro-lyase (adding D-ribose 5-phosphate;pseudouridine-5'-phosphate-forming), EC 3.2.-.-, 4.2.1.70
   Uracil + ribose-5-phosphate => H2O + Pseudouridine 5'-phosphate  (cytosol)
   Genes: 1590_._380_._peg_._481 and 1590_._380_._peg_._572 and 1590_._380_._peg_._757

32. UMP:diphosphate phospho-alpha-D-ribosyltransferase, EC 2.4.2.9
   Uracil + PRPP => PPi + H+ + UMP  (cytosol)
   Genes: (1590_._380_._peg_._1364 or 1590_._380_._peg_._482) and 1590_._380_._peg_._1956

33. 2',3'-Cyclic UMP 3'-nucleotidohydrolase, EC 3.1.4.16
   H2O + 2',3'-Cyclic UMP => H+ + 3'-UMP  (cytosol)
   Genes: 1590_._380_._peg_._2194

34. hydrogen-carbonate:L-glutamine amido-ligase (ADP-forming, carbamate-phosphorylating), EC 6.3.5.5
   H2O + 2 ATP + L-Glutamine + H2CO3 => 2 ADP + Phosphate + L-Glutamate + 2 H+ + Carbamoylphosphate  (cytosol)
   Genes: (1590_._380_._peg_._1367 or 1590_._380_._peg_._277 or 1590_._380_._peg_._483) and (1590_._380_._peg_._1368 or 1590_._380_._peg_._276 or 1590_._380_._peg_._484)

35. Carbamoyl-phosphate:L-aspartate carbamoyltransferase, EC 2.1.3.2
   L-Aspartate + Carbamoylphosphate => Phosphate + H+ + N-Carbamoyl-L-aspartate  (cytosol)
   Genes: 1590_._380_._peg_._1365

36. ATP:cytidine 5'-phosphotransferase, EC 2.7.1.-, 2.7.1.213, 2.7.1.48
   ATP + Cytidine <=> ADP + CMP + H+  (cytosol)
   Genes: 1590_._380_._peg_._2582

37. Deoxycytidine aminohydrolase, EC 3.5.4.14, 3.5.4.5
   H2O + H+ + Deoxycytidine => NH3 + Deoxyuridine  (cytosol)
   Genes: 1590_._380_._peg_._1571

38. Cytidine aminohydrolase, EC 3.5.4.5
   H2O + H+ + Cytidine => NH3 + Uridine  (cytosol)
   Genes: 1590_._380_._peg_._1571

39. 5,6-Dihydrothymine:NAD+ oxidoreductase, EC 1.3.1.1
   NAD + Dihydrothymine <=> NADH + H+ + Thymine  (cytosol)
   Genes: 1590_._380_._peg_._3084

40. ATP:UDP phosphotransferase, EC 2.7.4.6
   ATP + UDP <=> ADP + UTP  (cytosol)
   Genes: 1590_._380_._peg_._1687

41. UTP:L-glutamine amido-ligase (ADP-forming), EC 6.3.4.2
   H2O + ATP + L-Glutamine + UTP => ADP + Phosphate + L-Glutamate + CTP + 2 H+  (cytosol)
   Genes: 1590_._380_._peg_._251 or 1590_._380_._peg_._3316

42. UTP:cytidine 5'-phosphotransferase, EC 2.7.1.48
   UTP + Cytidine <=> UDP + CMP + H+  (cytosol)
   Genes: 1590_._380_._peg_._2582

Genes: 1590_._380_._peg_._567, 1590_._380_._peg_._1687, 1590_._380_._peg_._611, 1590_._380_._peg_._1370, 1590_._380_._peg_._950, 1590_._380_._peg_._1371, 1590_._380_._peg_._1350, 1590_._380_._peg_._1366, 1590_._380_._peg_._2582, 1590_._380_._peg_._2194, 1590_._380_._peg_._1961, 1590_._380_._peg_._3084, 1590_._380_._peg_._481, 1590_._380_._peg_._572, 1590_._380_._peg_._757, 1590_._380_._peg_._1364, 1590_._380_._peg_._482, 1590_._380_._peg_._1956, 1590_._380_._peg_._251, 1590_._380_._peg_._3316, 1590_._380_._peg_._1365, 1590_._380_._peg_._1367, 1590_._380_._peg_._277, 1590_._380_._peg_._483, 1590_._380_._peg_._1368, 1590_._380_._peg_._276, 1590_._380_._peg_._484, 1590_._380_._peg_._1583, 1590_._380_._peg_._1571, 1590_._380_._peg_._1389, 1590_._380_._peg_._1798, 1590_._380_._peg_._1799, 1590_._380_._peg_._2016, 1590_._380_._peg_._1775, 1590_._380_._peg_._2200, 1590_._380_._peg_._1808, 1590_._380_._peg_._2073, 1590_._380_._peg_._3005, 1590_._380_._peg_._556